Pathway: Metabolic pathways - Dokdonia sp. 4H-3-7-5 (part 4 of 7)
KEGG pathway kdi01100
Organism: Dokdonia sp. 4H-3-7-5 (Prokaryotes > Bacteria > Bacteroidota > Dokdonia)
Derived from the reference map by orthology, which does not show that the pathway is active here.

Thiamine biosynthesis, prokaryotes, AIR (+ DXP/tyrosine) => TMP/TPP (module M00127, partly present)
8. 4-Amino-5-hydroxymethyl-2-methylpyrimidine diphosphate + 2-(2-Carboxy-4-methylthiazol-5-yl)ethyl phosphate <=> Thiamin monophosphate. 4-Amino-5-hydroxymethyl-2-methylpyrimidine diphosphate + 2-(2-Carboxy-4-methylthiazol-5-yl)ethyl phosphate <=> Thiamin monophosphate + Diphosphate + CO2 (R10712, EC 2.5.1.3). Catalysed by thiamine-phosphate pyrophosphorylase: Krodi_0897, Krodi_2641, Krodi_2651, Krodi_2653.
9. Thiamin monophosphate <=> Thiamin diphosphate. ATP + Thiamin monophosphate <=> ADP + Thiamin diphosphate (R00617, EC 2.7.4.16). Catalysed by thiamine-monophosphate kinase: Krodi_1504.

De novo pyrimidine biosynthesis, glutamine (+ PRPP) => UMP (module M00051, partly present)
1. L-Glutamine <=> Carbamoyl phosphate. 2 ATP + L-Glutamine + HCO3- + H2O <=> 2 ADP + Orthophosphate + L-Glutamate + Carbamoyl phosphate (R00575, EC 6.3.5.5). Catalysed by carbamoyl-phosphate synthase large subunit: Krodi_2201; carbamoyl-phosphate synthase small subunit: Krodi_1860.
2. Carbamoyl phosphate <=> N-Carbamoyl-L-aspartate. Carbamoyl phosphate + L-Aspartate <=> Orthophosphate + N-Carbamoyl-L-aspartate (R01397, EC 2.1.3.2). Catalysed by aspartate carbamoyltransferase catalytic subunit: Krodi_2862.
3. N-Carbamoyl-L-aspartate <=> (S)-Dihydroorotate. (S)-Dihydroorotate + H2O <=> N-Carbamoyl-L-aspartate (R01993, EC 3.5.2.3). Catalysed by dihydroorotase: Krodi_1460, Krodi_2679.
4. (S)-Dihydroorotate <=> Orotate. (S)-Dihydroorotate + Quinone <=> Orotate + Hydroquinone (R01868, EC 1.3.5.2). Catalysed by dihydroorotate dehydrogenase: Krodi_2867.
5. Orotate + 5-Phospho-alpha-D-ribose 1-diphosphate <=> Orotidine 5'-phosphate. Orotidine 5'-phosphate + Diphosphate <=> Orotate + 5-Phospho-alpha-D-ribose 1-diphosphate (R01870, EC 2.4.2.10). Catalysed by orotate phosphoribosyltransferase: Krodi_1957.
6. Orotidine 5'-phosphate <=> UMP. Orotidine 5'-phosphate <=> UMP + CO2 (R00965, EC 4.1.1.23). Catalysed by orotidine-5'-phosphate decarboxylase: Krodi_0137.

Arginine biosynthesis, glutamate => acetylcitrulline => arginine (module M00845, partly present)
1. L-Glutamate <=> N-Acetyl-L-glutamate. Reaction R00259. No gene is listed for this step.
2. N-Acetyl-L-glutamate <=> N-Acetyl-L-glutamate 5-phosphate. ATP + N-Acetyl-L-glutamate <=> ADP + N-Acetyl-L-glutamate 5-phosphate (R02649, EC 2.7.2.8). Catalysed by acetylglutamate kinase: Krodi_2174.
3. N-Acetyl-L-glutamate 5-phosphate <=> N-Acetyl-L-glutamate 5-semialdehyde. N-Acetyl-L-glutamate 5-semialdehyde + Orthophosphate + NADP+ <=> N-Acetyl-L-glutamate 5-phosphate + NADPH + H+ (R03443, EC 1.2.1.38). Catalysed by N-acetyl-gamma-glutamyl-phosphate reductase: Krodi_2170.
4. N-Acetyl-L-glutamate 5-semialdehyde <=> N-Acetylornithine. N-Acetylornithine + 2-Oxoglutarate <=> N-Acetyl-L-glutamate 5-semialdehyde + L-Glutamate (R02283, EC 2.6.1.11). Catalysed by acetylornithine/N-succinyldiaminopimelate aminotransferase: Krodi_2172, Krodi_2198.
5. N-Acetylornithine + Carbamoyl phosphate <=> N-Acetyl-L-citrulline. Reaction R07245. No gene is listed for this step.
6. N-Acetyl-L-citrulline <=> L-Citrulline. N-Acetyl-L-citrulline + H2O <=> Acetate + L-Citrulline (R09107, EC 3.5.1.16). Catalysed by acetylornithine deacetylase: Krodi_2175.
7. L-Citrulline + L-Aspartate <=> N-(L-Arginino)succinate. ATP + L-Citrulline + L-Aspartate <=> AMP + Diphosphate + N-(L-Arginino)succinate (R01954, EC 6.3.4.5). Catalysed by argininosuccinate synthase: Krodi_2169.
8. N-(L-Arginino)succinate <=> L-Arginine + Fumarate. N-(L-Arginino)succinate <=> Fumarate + L-Arginine (R01086, EC 4.3.2.1). Catalysed by argininosuccinate lyase: Krodi_2176.

PreQ1 biosynthesis, GTP => 7-Aminomethyl-7-deazaguanine (module M00988, partly present)
1. GTP <=> Formamidopyrimidine nucleoside triphosphate. Reaction R00428 (Krodi_0390, Krodi_2673), as in step 1 of module M00126.
2. Formamidopyrimidine nucleoside triphosphate <=> 2,5-Diaminopyrimidine nucleoside triphosphate. Reaction R05046 (Krodi_0390, Krodi_2673), as in step 2 of module M00126.
3. 2,5-Diaminopyrimidine nucleoside triphosphate <=> 2,5-Diamino-6-(5'-triphosphoryl-3',4'-trihydroxy-2'-oxopentyl)-amino-4-oxopyrimidine. Reaction R05048 (Krodi_0390, Krodi_2673), as in step 3 of module M00126.
4. 2,5-Diamino-6-(5'-triphosphoryl-3',4'-trihydroxy-2'-oxopentyl)-amino-4-oxopyrimidine <=> 7,8-Dihydroneopterin 3'-triphosphate. Reaction R04639 (Krodi_0390, Krodi_2673), as in step 4 of module M00126.
5. 7,8-Dihydroneopterin 3'-triphosphate <=> 6-Carboxy-5,6,7,8-tetrahydropterin. 7,8-Dihydroneopterin 3'-triphosphate + H2O <=> 6-Carboxy-5,6,7,8-tetrahydropterin + Acetaldehyde + Triphosphate (R09959, EC 4.1.2.50). Catalysed by 6-pyruvoyltetrahydropterin/6-carboxytetrahydropterin synthase: Krodi_0109, Krodi_1077.
6. 6-Carboxy-5,6,7,8-tetrahydropterin <=> 7-Carboxy-7-carbaguanine. 6-Carboxy-5,6,7,8-tetrahydropterin <=> 7-Carboxy-7-carbaguanine + Ammonia (R10002, EC 4.3.99.3). Catalysed by 7-carboxy-7-deazaguanine synthase: Krodi_1923.
7. 7-Carboxy-7-carbaguanine <=> 7-Cyano-7-carbaguanine. Reaction R09978. No gene is listed for this step.
8. 7-Cyano-7-carbaguanine <=> 7-Aminomethyl-7-carbaguanine. Reaction R07605. No gene is listed for this step.

Methylcitrate cycle (module M00982, partly present)
1. Oxaloacetate + Propanoyl-CoA <=> 2-Methylcitrate. Reaction R00931. No gene is listed for this step.
2. 2-Methylcitrate <=> 2-Methyl-trans-aconitate. Reaction R11263. No gene is listed for this step.
3. 2-Methyl-trans-aconitate <=> (Z)-But-2-ene-1,2,3-tricarboxylate. Reaction R11264. No gene is listed for this step.
4. (Z)-But-2-ene-1,2,3-tricarboxylate <=> (2S,3R)-3-Hydroxybutane-1,2,3-tricarboxylate. (2S,3R)-3-Hydroxybutane-1,2,3-tricarboxylate <=> (Z)-But-2-ene-1,2,3-tricarboxylate + H2O (R04425, EC 4.2.1.99). Catalysed by aconitate hydratase A / 2-methylisocitrate dehydratase: Krodi_2431.
5. (2S,3R)-3-Hydroxybutane-1,2,3-tricarboxylate <=> Succinate. (2S,3R)-3-Hydroxybutane-1,2,3-tricarboxylate <=> Pyruvate + Succinate (R00409, EC 4.1.3.30). Catalysed by isocitrate/methylisocitrate lyase: Krodi_0491.
6. Succinate <=> Fumarate. Reaction R02164 (Krodi_1514, Krodi_1515, Krodi_1513), as in step 8 of module M00009.
7. Fumarate <=> (S)-Malate. Reaction R01082 (Krodi_2303), as in step 9 of module M00009.
8. (S)-Malate <=> Oxaloacetate. Reaction R00342 (Krodi_1926), as in step 10 of module M00009. Alternatively: Reaction R00361 (Krodi_2704), as in step 10 of module M00009.

Shikimate pathway, phosphoenolpyruvate + erythrose-4P => chorismate (module M00022, partly present)
1. Phosphoenolpyruvate + D-Erythrose 4-phosphate <=> 2-Dehydro-3-deoxy-D-arabino-heptonate 7-phosphate. Reaction R01826. No gene is listed for this step.
2. 2-Dehydro-3-deoxy-D-arabino-heptonate 7-phosphate <=> 3-Dehydroquinate. 2-Dehydro-3-deoxy-D-arabino-heptonate 7-phosphate <=> 3-Dehydroquinate + Orthophosphate (R03083, EC 4.2.3.4). Catalysed by 3-dehydroquinate synthase: Krodi_2237.
3. 3-Dehydroquinate <=> 3-Dehydroshikimate. 3-Dehydroquinate <=> 3-Dehydroshikimate + H2O (R03084, EC 4.2.1.10). Catalysed by 3-dehydroquinate dehydratase II: Krodi_0288.
4. 3-Dehydroshikimate <=> Shikimate. Reaction R02413. No gene is listed for this step.
5. Shikimate <=> Shikimate 3-phosphate. ATP + Shikimate <=> ADP + Shikimate 3-phosphate (R02412, EC 2.7.1.71). Catalysed by shikimate kinase: Krodi_1949.
6. Shikimate 3-phosphate <=> 5-O-(1-Carboxyvinyl)-3-phosphoshikimate. Phosphoenolpyruvate + Shikimate 3-phosphate <=> Orthophosphate + 5-O-(1-Carboxyvinyl)-3-phosphoshikimate (R03460, EC 2.5.1.19). Catalysed by 3-phosphoshikimate 1-carboxyvinyltransferase: Krodi_0495.
7. 5-O-(1-Carboxyvinyl)-3-phosphoshikimate <=> Chorismate. 5-O-(1-Carboxyvinyl)-3-phosphoshikimate <=> Chorismate + Orthophosphate (R01714, EC 4.2.3.5). Catalysed by chorismate synthase: Krodi_0066.

Formaldehyde assimilation, serine pathway (module M00346, partly present)
1. Glycine <=> L-Serine. 5,10-Methylenetetrahydrofolate + Glycine + H2O <=> Tetrahydrofolate + L-Serine (R00945, EC 2.1.2.1). Catalysed by glycine hydroxymethyltransferase: Krodi_2422.
2. L-Serine <=> Hydroxypyruvate. L-Serine + Glyoxylate <=> Hydroxypyruvate + Glycine (R00588, EC 2.6.1.45). Catalysed by alanine-glyoxylate transaminase / serine-glyoxylate transaminase / serine-pyruvate transaminase: Krodi_0490.
3. Hydroxypyruvate <=> D-Glycerate. Reaction R01388. No gene is listed for this step.
4. D-Glycerate <=> 2-Phospho-D-glycerate. Reaction R08572. No gene is listed for this step.
5. 2-Phospho-D-glycerate <=> Phosphoenolpyruvate. Reaction R00658 (Krodi_1862), as in step 9 of module M00001.
6. Phosphoenolpyruvate <=> Oxaloacetate. Reaction R00345 (Krodi_2800), as in step 3 of module M00173.
7. Oxaloacetate <=> (S)-Malate. Reaction R00342 (Krodi_1926), as in step 10 of module M00009.
8. (S)-Malate <=> L-Malyl-CoA. Reaction R01256. No gene is listed for this step.
9. L-Malyl-CoA <=> Glyoxylate. Reaction R00473. No gene is listed for this step.
10. Glyoxylate <=> Glycine. Reaction R00588 (Krodi_0490), as in step 2 of module M00346.

Pyrimidine deoxyribonucleotide biosynthesis, UDP => dTTP (module M00938, partly present)
1. UDP <=> dUDP. Reaction R02018 (Krodi_1498, Krodi_1497), as in step 7 of module M00053.
2. dUDP <=> dUTP. Reaction R02331 (Krodi_2102), as in step 8 of module M00053.
3. dUTP <=> dUMP. dUTP + H2O <=> dUMP + Diphosphate (R02100, EC 3.6.1.23). Catalysed by dUTP diphosphatase: Krodi_1232.
4. dUMP <=> dTMP. dUMP + 5,10-Methylenetetrahydrofolate <=> Dihydrofolate + dTMP (R02101, EC 2.1.1.45). Catalysed by thymidylate synthase: Krodi_0778.
5. dTMP <=> dTDP. Reaction R02094. No gene is listed for this step.
6. dTDP <=> dTTP. ATP + dTDP <=> ADP + dTTP (R02093, EC 2.7.4.6). Catalysed by nucleoside-diphosphate kinase: Krodi_2102.

Tyrosine degradation, tyrosine => homogentisate (module M00044, partly present)
1. L-Tyrosine <=> 3-(4-Hydroxyphenyl)pyruvate. L-Tyrosine + 2-Oxoglutarate <=> 3-(4-Hydroxyphenyl)pyruvate + L-Glutamate (R00734, EC 2.6.1.1, 2.6.1.9). Catalysed by aspartate aminotransferase: Krodi_1786, Krodi_1869; histidinol-phosphate aminotransferase: Krodi_2558.
2. 3-(4-Hydroxyphenyl)pyruvate <=> Homogentisate. 3-(4-Hydroxyphenyl)pyruvate + Oxygen <=> Homogentisate + CO2 (R02521, EC 1.13.11.27). Catalysed by 4-hydroxyphenylpyruvate dioxygenase: Krodi_0878.
3. Homogentisate <=> 4-Maleylacetoacetate. Homogentisate + Oxygen <=> 4-Maleylacetoacetate (R02519, EC 1.13.11.5). Catalysed by homogentisate 1,2-dioxygenase: Krodi_0880.
4. 4-Maleylacetoacetate <=> 4-Fumarylacetoacetate. Reaction R03181. No gene is listed for this step.
5. 4-Fumarylacetoacetate <=> Acetoacetate + Fumarate. Acetoacetate + Fumarate <=> 4-Fumarylacetoacetate + H2O (R01364, EC 3.7.1.2). Catalysed by fumarylacetoacetase: Krodi_2421.

C5 isoprenoid biosynthesis, mevalonate pathway (module M00095, partly present)
1. Acetyl-CoA <=> Acetoacetyl-CoA. 2 Acetyl-CoA <=> CoA + Acetoacetyl-CoA (R00238, EC 2.3.1.16, 2.3.1.9). Catalysed by acetyl-CoA C-acetyltransferase: Krodi_2740; acetyl-CoA acyltransferase: Krodi_2827.
2. Acetoacetyl-CoA + Acetyl-CoA <=> (S)-3-Hydroxy-3-methylglutaryl-CoA. Reaction R01978. No gene is listed for this step.
3. (S)-3-Hydroxy-3-methylglutaryl-CoA <=> (R)-Mevalonate. Reaction R02082. No gene is listed for this step.
4. (R)-Mevalonate <=> (R)-5-Phosphomevalonate. ATP + (R)-Mevalonate <=> ADP + (R)-5-Phosphomevalonate (R02245, EC 2.7.1.36). Catalysed by mevalonate kinase: Krodi_1451.
5. (R)-5-Phosphomevalonate <=> (R)-5-Diphosphomevalonate. Reaction R03245. No gene is listed for this step.
6. (R)-5-Diphosphomevalonate <=> Isopentenyl diphosphate. ATP + (R)-5-Diphosphomevalonate <=> ADP + Orthophosphate + Isopentenyl diphosphate + CO2 (R01121, EC 4.1.1.33). Catalysed by diphosphomevalonate decarboxylase: Krodi_1450.
7. Isopentenyl diphosphate <=> Dimethylallyl diphosphate (R01123, EC 5.3.3.2). Catalysed by isopentenyl-diphosphate Delta-isomerase: Krodi_0110.

Semi-phosphorylative Entner-Doudoroff pathway, gluconate => glycerate-3P (module M00308, partly present)
1. D-Gluconic acid <=> 2-Dehydro-3-deoxy-D-gluconate. Reaction R01538. No gene is listed for this step.
2. 2-Dehydro-3-deoxy-D-gluconate <=> 2-Dehydro-3-deoxy-6-phospho-D-gluconate. ATP + 2-Dehydro-3-deoxy-D-gluconate <=> ADP + 2-Dehydro-3-deoxy-6-phospho-D-gluconate (R01541, EC 2.7.1.45). Catalysed by 2-dehydro-3-deoxygluconokinase: Krodi_0306.
3. 2-Dehydro-3-deoxy-6-phospho-D-gluconate <=> D-Glyceraldehyde 3-phosphate + Pyruvate (R05605, EC 4.1.2.14). Catalysed by 2-dehydro-3-deoxyphosphogluconate aldolase / (4S)-4-hydroxy-2-oxoglutarate aldolase: Krodi_0305.
4. D-Glyceraldehyde 3-phosphate <=> 3-Phospho-D-glyceroyl phosphate. Reaction R01061 (Krodi_0186, Krodi_1775, Krodi_2846), as in step 6 of module M00001.
5. 3-Phospho-D-glyceroyl phosphate <=> 3-Phospho-D-glycerate. Reaction R01512 (Krodi_1179), as in step 7 of module M00001.

UDP-MurNAc biosynthesis, Fru-6P => UDP-MurNAc (module M00995, partly present)
1. D-Fructose 6-phosphate <=> D-Glucosamine 6-phosphate. L-Glutamine + D-Fructose 6-phosphate <=> L-Glutamate + D-Glucosamine 6-phosphate (R00768, EC 2.6.1.16). Catalysed by glutamine---fructose-6-phosphate transaminase (isomerizing): Krodi_0928.
2. D-Glucosamine 6-phosphate <=> alpha-D-Glucosamine 1-phosphate. Reaction R02060. No gene is listed for this step.
3. alpha-D-Glucosamine 1-phosphate <=> N-Acetyl-alpha-D-glucosamine 1-phosphate. Reaction R05332. No gene is listed for this step.
4. N-Acetyl-alpha-D-glucosamine 1-phosphate <=> UDP-N-acetyl-alpha-D-glucosamine. Reaction R00416. No gene is listed for this step.
5. UDP-N-acetyl-alpha-D-glucosamine <=> UDP-N-acetyl-3-(1-carboxyvinyl)-D-glucosamine. Phosphoenolpyruvate + UDP-N-acetyl-alpha-D-glucosamine <=> UDP-N-acetyl-3-(1-carboxyvinyl)-D-glucosamine + Orthophosphate (R00660, EC 2.5.1.7). Catalysed by UDP-N-acetylglucosamine 1-carboxyvinyltransferase: Krodi_2147.
6. UDP-N-acetyl-3-(1-carboxyvinyl)-D-glucosamine <=> UDP-N-acetylmuramate. UDP-N-acetylmuramate + NAD+ <=> UDP-N-acetyl-3-(1-carboxyvinyl)-D-glucosamine + NADH + H+ (R03191, EC 1.3.1.98). Catalysed by UDP-N-acetylmuramate dehydrogenase: Krodi_1787. Alternatively: UDP-N-acetylmuramate + NADP+ <=> UDP-N-acetyl-3-(1-carboxyvinyl)-D-glucosamine + NADPH + H+ (R03192, EC 1.3.1.98). Catalysed by UDP-N-acetylmuramate dehydrogenase: Krodi_1787.

Phenylalanine biosynthesis, chorismate => phenylpyruvate => phenylalanine (module M00024, partly present)
1. Chorismate <=> Prephenate (R01715, EC 5.4.99.5). Catalysed by chorismate mutase: Krodi_0504.
2. Prephenate <=> Phenylpyruvate. Prephenate <=> Phenylpyruvate + H2O + CO2 (R01373, EC 4.2.1.51). Catalysed by prephenate dehydratase: Krodi_0507.
3. Phenylpyruvate <=> L-Phenylalanine. L-Phenylalanine + 2-Oxoglutarate <=> Phenylpyruvate + L-Glutamate (R00694, EC 2.6.1.1, 2.6.1.9). Catalysed by aspartate aminotransferase: Krodi_1786, Krodi_1869; histidinol-phosphate aminotransferase: Krodi_2558.

Methionine degradation (module M00035, partly present)
1. L-Methionine <=> S-Adenosyl-L-methionine. Orthophosphate + Diphosphate + S-Adenosyl-L-methionine <=> ATP + L-Methionine + H2O (R00177, EC 2.5.1.6). Catalysed by S-adenosylmethionine synthetase: Krodi_0755.
2. S-Adenosyl-L-methionine <=> S-Adenosyl-L-homocysteine. Reaction R04858. No gene is listed for this step.
3. S-Adenosyl-L-homocysteine <=> L-Homocysteine. S-Adenosyl-L-homocysteine + H2O <=> Adenosine + L-Homocysteine (R00192, EC 3.13.2.1). Catalysed by adenosylhomocysteinase: Krodi_1370.
4. L-Serine + L-Homocysteine <=> L-Cystathionine. Reaction R01290 (Krodi_0116, Krodi_2944), as in step 1 of module M00338.

C1-unit interconversion, prokaryotes (module M00140, partly present)
1. Tetrahydrofolate <=> 5,10-Methylenetetrahydrofolate. Reaction R00945 (Krodi_2422), as in step 1 of module M00346.
2. 5,10-Methylenetetrahydrofolate <=> 5,10-Methenyltetrahydrofolate. 5,10-Methylenetetrahydrofolate + NADP+ <=> 5,10-Methenyltetrahydrofolate + NADPH (R01220, EC 1.5.1.5). Catalysed by methylenetetrahydrofolate dehydrogenase (NADP+) / methenyltetrahydrofolate cyclohydrolase: Krodi_0045.
3. 5,10-Methenyltetrahydrofolate <=> 10-Formyltetrahydrofolate. 5,10-Methenyltetrahydrofolate + H2O <=> 10-Formyltetrahydrofolate + H+ (R01655, EC 3.5.4.9). Catalysed by methylenetetrahydrofolate dehydrogenase (NADP+) / methenyltetrahydrofolate cyclohydrolase: Krodi_0045.
4. 10-Formyltetrahydrofolate <=> Tetrahydrofolate. Reaction R00943. No gene is listed for this step.

Propanoyl-CoA metabolism, propanoyl-CoA => succinyl-CoA (module M00741, partly present)
1. Propanoyl-CoA <=> (S)-Methylmalonyl-CoA. ATP + Propanoyl-CoA + HCO3- <=> ADP + Orthophosphate + (S)-Methylmalonyl-CoA (R01859, EC 6.4.1.3). Catalysed by propionyl-CoA carboxylase beta subunit: Krodi_0905.
2. (S)-Methylmalonyl-CoA <=> (R)-Methylmalonyl-CoA. (R)-Methylmalonyl-CoA <=> (S)-Methylmalonyl-CoA (R02765, EC 5.1.99.1). Catalysed by methylmalonyl-CoA/ethylmalonyl-CoA epimerase: Krodi_0669.
3. (R)-Methylmalonyl-CoA <=> Succinyl-CoA (R00833, EC 5.4.99.2). Catalysed by methylmalonyl-CoA mutase: Krodi_0861, Krodi_0863.

Isoleucine biosynthesis, pyruvate => 2-oxobutanoate (module M00535, partly present)
1. Pyruvate <=> (R)-2-Methylmalate. Reaction R07399. No gene is listed for this step.
2. (R)-2-Methylmalate <=> 2-Methylmaleate. (R)-2-Methylmalate <=> 2-Methylmaleate + H2O (R03896, EC 4.2.1.35). Catalysed by 3-isopropylmalate/(R)-2-methylmalate dehydratase large subunit: Krodi_2180; 3-isopropylmalate/(R)-2-methylmalate dehydratase small subunit: Krodi_2179.
3. 2-Methylmaleate <=> D-erythro-3-Methylmalate. 2-Methylmaleate + H2O <=> D-erythro-3-Methylmalate (R03898, EC 4.2.1.35). Catalysed by 3-isopropylmalate/(R)-2-methylmalate dehydratase large subunit: Krodi_2180; 3-isopropylmalate/(R)-2-methylmalate dehydratase small subunit: Krodi_2179.
4. D-erythro-3-Methylmalate <=> 2-Oxobutanoate. 2-Oxobutanoate + CO2 + NADH + H+ <=> D-erythro-3-Methylmalate + NAD+ (R00994, EC 1.1.1.85). Catalysed by 3-isopropylmalate dehydrogenase: Krodi_2178.

Hydroxyproline degradation, trans-4-hydroxy-L-proline => 2-oxoglutarate (module M00948, partly present)
1. Hydroxyproline <=> cis-4-Hydroxy-D-proline (R03296, EC 5.1.1.8). Catalysed by 4-hydroxyproline epimerase: Krodi_0882.
2. cis-4-Hydroxy-D-proline <=> 1-Pyrroline-4-hydroxy-2-carboxylate. Reaction R11428. No gene is listed for this step.
3. 1-Pyrroline-4-hydroxy-2-carboxylate <=> 2,5-Dioxopentanoate. 1-Pyrroline-4-hydroxy-2-carboxylate + H2O <=> 2,5-Dioxopentanoate + Ammonia (R02280, EC 3.5.4.22). Catalysed by 1-pyrroline-4-hydroxy-2-carboxylate deaminase: Krodi_0885.
4. 2,5-Dioxopentanoate <=> 2-Oxoglutarate. 2,5-Dioxopentanoate + NADP+ + H2O <=> 2-Oxoglutarate + NADPH + H+ (R00264, EC 1.2.1.26, 1.2.1.3). Catalysed by aldehyde dehydrogenase (NAD+): Krodi_0337; 2,5-dioxopentanoate dehydrogenase: Krodi_0884.

Guanine ribonucleotide degradation, GMP => Urate (module M00959, partly present)
1. GMP <=> Guanosine. GMP + H2O <=> Guanosine + Orthophosphate (R01227, EC 3.1.3.5). Catalysed by 5'-nucleotidase: Krodi_0429; 5'/3'-nucleotidase: Krodi_0604.
2. Guanosine <=> Guanine. Guanosine + Orthophosphate <=> Guanine + alpha-D-Ribose 1-phosphate (R02147, EC 2.4.2.1). Catalysed by purine-nucleoside phosphorylase: Krodi_0636.
3. Guanine <=> Xanthine. Guanine + H2O <=> Xanthine + Ammonia (R01676, EC 3.5.4.3). Catalysed by guanine deaminase: Krodi_2663.
4. Xanthine <=> Urate. Reaction R02103 or R02107. No gene is listed for this step.

Thiamine salvage pathway, HMP/HET => TMP (module M00899, partly present)
1. 5-(2-Hydroxyethyl)-4-methylthiazole <=> 4-Methyl-5-(2-phosphooxyethyl)thiazole. Reaction R04448. No gene is listed for this step.
2. New starting compound: 4-Amino-5-hydroxymethyl-2-methylpyrimidine <=> 4-Amino-2-methyl-5-(phosphooxymethyl)pyrimidine. ATP + 4-Amino-5-hydroxymethyl-2-methylpyrimidine <=> ADP + 4-Amino-2-methyl-5-(phosphooxymethyl)pyrimidine (R03471, EC 2.7.1.49). Catalysed by hydroxymethylpyrimidine/phosphomethylpyrimidine kinase: Krodi_2652.
3. 4-Amino-2-methyl-5-(phosphooxymethyl)pyrimidine <=> 4-Amino-5-hydroxymethyl-2-methylpyrimidine diphosphate. Reaction R04509 (Krodi_2652), as in step 7 of module M00127.
4. 4-Amino-5-hydroxymethyl-2-methylpyrimidine diphosphate + 4-Methyl-5-(2-phosphooxyethyl)thiazole <=> Thiamin monophosphate. 4-Amino-5-hydroxymethyl-2-methylpyrimidine diphosphate + 4-Methyl-5-(2-phosphooxyethyl)thiazole <=> Diphosphate + Thiamin monophosphate (R03223, EC 2.5.1.3). Catalysed by thiamine-phosphate pyrophosphorylase: Krodi_0897, Krodi_2641, Krodi_2651, Krodi_2653.

Serine biosynthesis, glycerate-3P => serine (module M00020, partly present)
1. 3-Phospho-D-glycerate <=> 3-Phosphonooxypyruvate. 3-Phospho-D-glycerate + NAD+ <=> 3-Phosphonooxypyruvate + NADH + H+ (R01513, EC 1.1.1.95). Catalysed by D-3-phosphoglycerate dehydrogenase / 2-oxoglutarate reductase: Krodi_0982, Krodi_2453.
2. 3-Phosphonooxypyruvate <=> O-Phospho-L-serine. O-Phospho-L-serine + 2-Oxoglutarate <=> 3-Phosphonooxypyruvate + L-Glutamate (R04173, EC 2.6.1.52). Catalysed by phosphoserine aminotransferase: Krodi_2454.
3. O-Phospho-L-serine <=> L-Serine. Reaction R00582. No gene is listed for this step.

Galactose degradation, Leloir pathway, galactose => alpha-D-glucose-1P (module M00632, partly present)
1. D-Galactose <=> alpha-D-Galactose (R10619, EC 5.1.3.3). Catalysed by aldose 1-epimerase: Krodi_0624.
2. alpha-D-Galactose <=> alpha-D-Galactose 1-phosphate. Reaction R01092. No gene is listed for this step.
3. alpha-D-Galactose 1-phosphate + UDP-glucose <=> UDP-alpha-D-galactose + D-Glucose 1-phosphate. Reaction R00955. No gene is listed for this step.
4. UDP-alpha-D-galactose <=> UDP-glucose. UDP-glucose <=> UDP-alpha-D-galactose (R00291, EC 5.1.3.2). Catalysed by UDP-glucose 4-epimerase: Krodi_0584, Krodi_1944.

Lutein biosynthesis, plants, lycopene => lutein (module M01040, partly present)
1. Lycopene <=> delta-Carotene. Reaction R06963. No gene is listed for this step.
2. delta-Carotene <=> alpha-Carotene (R06962, EC 5.5.1.19). Catalysed by lycopene beta-cyclase: Krodi_1029.
3. alpha-Carotene <=> Zeinoxanthin. alpha-Carotene + 2 Reduced ferredoxin + H+ + Oxygen <=> Zeinoxanthin + 2 Oxidized ferredoxin + H2O (R07530, EC 1.14.15.24). Catalysed by beta-carotene 3-hydroxylase: Krodi_1945.
4. Zeinoxanthin <=> Lutein. Reaction R07531. No gene is listed for this step.

Further reactions
* (S)-3-Hydroxyhexadecanoyl-CoA <=> 3-Oxopalmitoyl-CoA. (S)-3-Hydroxyhexadecanoyl-CoA + NAD+ <=> 3-Oxopalmitoyl-CoA + NADH + H+ (R04737, EC 1.1.1.35). Catalysed by 3-hydroxyacyl-CoA dehydrogenase: Krodi_2825.
* 3-Oxopalmitoyl-CoA <=> Tetradecanoyl-CoA + Acetyl-CoA. Tetradecanoyl-CoA + Acetyl-CoA <=> CoA + 3-Oxopalmitoyl-CoA (R03991, EC 2.3.1.16). Catalysed by acetyl-CoA acyltransferase: Krodi_2827.
* (S)-3-Hydroxytetradecanoyl-CoA <=> 3-Oxotetradecanoyl-CoA. (S)-3-Hydroxytetradecanoyl-CoA + NAD+ <=> 3-Oxotetradecanoyl-CoA + NADH (R04739, EC 1.1.1.35). Catalysed by 3-hydroxyacyl-CoA dehydrogenase: Krodi_2825.
* 3-Oxotetradecanoyl-CoA <=> Lauroyl-CoA + Acetyl-CoA. Lauroyl-CoA + Acetyl-CoA <=> CoA + 3-Oxotetradecanoyl-CoA (R03858, EC 2.3.1.16). Catalysed by acetyl-CoA acyltransferase: Krodi_2827.
* (S)-3-Hydroxydodecanoyl-CoA <=> 3-Oxododecanoyl-CoA. (S)-3-Hydroxydodecanoyl-CoA + NAD+ <=> 3-Oxododecanoyl-CoA + NADH + H+ (R04741, EC 1.1.1.35). Catalysed by 3-hydroxyacyl-CoA dehydrogenase: Krodi_2825.
* 3-Oxododecanoyl-CoA <=> Decanoyl-CoA + Acetyl-CoA. Decanoyl-CoA + Acetyl-CoA <=> CoA + 3-Oxododecanoyl-CoA (R04742, EC 2.3.1.16). Catalysed by acetyl-CoA acyltransferase: Krodi_2827.
* (S)-Hydroxydecanoyl-CoA <=> 3-Oxodecanoyl-CoA. (S)-Hydroxydecanoyl-CoA + NAD+ <=> 3-Oxodecanoyl-CoA + NADH + H+ (R04743, EC 1.1.1.35). Catalysed by 3-hydroxyacyl-CoA dehydrogenase: Krodi_2825.
* 3-Oxodecanoyl-CoA <=> Octanoyl-CoA + Acetyl-CoA. Octanoyl-CoA + Acetyl-CoA <=> CoA + 3-Oxodecanoyl-CoA (R03778, EC 2.3.1.16). Catalysed by acetyl-CoA acyltransferase: Krodi_2827.
* (S)-3-Hydroxyoctanoyl-CoA <=> 3-Oxooctanoyl-CoA. (S)-3-Hydroxyoctanoyl-CoA + NAD+ <=> 3-Oxooctanoyl-CoA + NADH + H+ (R04745, EC 1.1.1.35). Catalysed by 3-hydroxyacyl-CoA dehydrogenase: Krodi_2825.
* 3-Oxooctanoyl-CoA <=> Hexanoyl-CoA + Acetyl-CoA. Hexanoyl-CoA + Acetyl-CoA <=> CoA + 3-Oxooctanoyl-CoA (R04747, EC 2.3.1.16). Catalysed by acetyl-CoA acyltransferase: Krodi_2827.
* (S)-Hydroxyhexanoyl-CoA <=> 3-Oxohexanoyl-CoA. (S)-Hydroxyhexanoyl-CoA + NAD+ <=> 3-Oxohexanoyl-CoA + NADH + H+ (R04748, EC 1.1.1.35). Catalysed by 3-hydroxyacyl-CoA dehydrogenase: Krodi_2825.
* 3-Oxohexanoyl-CoA <=> Butanoyl-CoA + Acetyl-CoA. Acetyl-CoA + Butanoyl-CoA <=> CoA + 3-Oxohexanoyl-CoA (R01177, EC 2.3.1.16, 2.3.1.9). Catalysed by acetyl-CoA C-acetyltransferase: Krodi_2740; acetyl-CoA acyltransferase: Krodi_2827.
* Crotonoyl-CoA <=> (S)-3-Hydroxybutanoyl-CoA. (S)-3-Hydroxybutanoyl-CoA <=> Crotonoyl-CoA + H2O (R03026, EC 4.2.1.150). Catalysed by short-chain-enoyl-CoA hydratase: Krodi_1037.
* (S)-3-Hydroxybutanoyl-CoA <=> Acetoacetyl-CoA. (S)-3-Hydroxybutanoyl-CoA + NAD+ <=> Acetoacetyl-CoA + NADH + H+ (R01975, EC 1.1.1.35). Catalysed by 3-hydroxyacyl-CoA dehydrogenase: Krodi_2825.
* 3-Oxopropanoate <=> 3-Hydroxypropanoate. 3-Hydroxypropanoate + NADP+ <=> 3-Oxopropanoate + NADPH + H+ (R09289, EC 1.1.1.-). Catalysed by 3-hydroxy acid dehydrogenase / malonic semialdehyde reductase: Krodi_1337.
* 7,9,12-Octaketide intermediate 3 <=> Octaketide bicyclic intermediate. 7,9,12-Octaketide intermediate 3 <=> Octaketide bicyclic intermediate + H2O (R09305, EC 4.-.-.-). Catalysed by cyclase: Krodi_1580.
* 2-Hydroxymuconate semialdehyde <=> 2-Hydroxymuconate. 2-Hydroxymuconate semialdehyde + NAD+ + H2O <=> 2-Hydroxymuconate + NADH + H+ (R02762, EC 1.2.1.85). Catalysed by aminomuconate-semialdehyde/2-hydroxymuconate-6-semialdehyde dehydrogenase: Krodi_1916.
* 2-Hydroxy-5-methyl-cis,cis-muconic semialdehyde <=> 2-Hydroxy-5-methyl-cis,cis-muconate. 2-Hydroxy-5-methyl-cis,cis-muconic semialdehyde + NAD+ + H2O <=> 2-Hydroxy-5-methyl-cis,cis-muconate + NADH + H+ (R05353, EC 1.2.1.85). Catalysed by aminomuconate-semialdehyde/2-hydroxymuconate-6-semialdehyde dehydrogenase: Krodi_1916.
* 3-Oxo-OPC8-CoA <=> OPC6-CoA. OPC6-CoA + Acetyl-CoA <=> CoA + 3-Oxo-OPC8-CoA (R07891, EC 2.3.1.16). Catalysed by acetyl-CoA acyltransferase: Krodi_2827.
* 3-Oxo-OPC6-CoA <=> OPC4-CoA. OPC4-CoA + Acetyl-CoA <=> CoA + 3-Oxo-OPC6-CoA (R07895, EC 2.3.1.16). Catalysed by acetyl-CoA acyltransferase: Krodi_2827.
* 3-Oxo-OPC4-CoA <=> (+)-7-Isojasmonic acid CoA. (+)-7-Isojasmonic acid CoA + Acetyl-CoA <=> CoA + 3-Oxo-OPC4-CoA (R07899, EC 2.3.1.16). Catalysed by acetyl-CoA acyltransferase: Krodi_2827.
* Dolichyl phosphate <=> Dolichyl beta-D-glucosyl phosphate. UDP-glucose + Dolichyl phosphate <=> UDP + Dolichyl beta-D-glucosyl phosphate (R01005, EC 2.4.1.117). Catalysed by dolichyl-phosphate beta-glucosyltransferase: Krodi_2396.
* (2S)-Ethylmalonyl-CoA <=> (2R)-Ethylmalonyl-CoA (R09979, EC 5.1.99.1). Catalysed by methylmalonyl-CoA/ethylmalonyl-CoA epimerase: Krodi_0669.
* 2-Oxoglutarate <=> L-Glutamate. L-Glutamate + NADP+ + H2O <=> 2-Oxoglutarate + Ammonia + NADPH + H+ (R00248, EC 1.4.1.13, 1.4.1.4). Catalysed by glutamate dehydrogenase (NADP+): Krodi_1305; glutamate synthase (NADPH) large chain: Krodi_0004; glutamate synthase (NADPH) small chain: Krodi_0003.
* D-Erythrose 4-phosphate + Glycerone phosphate <=> Sedoheptulose 1,7-bisphosphate. Sedoheptulose 1,7-bisphosphate <=> Glycerone phosphate + D-Erythrose 4-phosphate (R01829, EC 4.1.2.13). Catalysed by fructose-bisphosphate aldolase, class II: Krodi_0486.
* 5-Oxopentanoate <=> Glutarate. 5-Oxopentanoate + NAD+ + H2O <=> Glutarate + NADH + H+ (R02401, EC 1.2.1.20). Catalysed by succinate-semialdehyde dehydrogenase / glutarate-semialdehyde dehydrogenase: Krodi_2485, Krodi_2664.
* Glutaryl-CoA <=> Crotonoyl-CoA. Glutaryl-CoA + Electron-transferring flavoprotein <=> Crotonoyl-CoA + Reduced electron-transferring flavoprotein + CO2 (R02488, EC 1.3.8.6). Catalysed by glutaryl-CoA dehydrogenase: Krodi_0845.
* L-2-Aminoadipate 6-semialdehyde <=> L-2-Aminoadipate (R13037). Catalysed by L-aminoadipate-semialdehyde dehydrogenase: Krodi_1277.
* Glyoxylate + L-Glutamate <=> 2-Oxoglutarate + Glycine. Glycine + 2-Oxoglutarate <=> Glyoxylate + L-Glutamate (R00372, EC 2.6.1.44). Catalysed by alanine-glyoxylate transaminase / serine-glyoxylate transaminase / serine-pyruvate transaminase: Krodi_0490.
* Glyoxylate <=> Glycine. L-Alanine + Glyoxylate <=> Pyruvate + Glycine (R00369, EC 2.6.1.44). Catalysed by alanine-glyoxylate transaminase / serine-glyoxylate transaminase / serine-pyruvate transaminase: Krodi_0490.
